AGORA 1.03 Staphylococcus epidermidis ATCC 12228: Miscellaneous
Organism: Staphylococcus epidermidis ATCC 12228
3 reactions and 1 gene.

1. Carboxylic Acid Dissociation
   carbon dioxide + Water <-> proton + Bicarbonate  (cytosol)

2. Inorganic Triphosphatase, EC 3.6.1.25
   Water + triphosphate(5-) -> proton + hydrogenphosphate + Diphosphate  (cytosol)

3. Peroxidase (Multiple Substrates), EC 1.11.1.21, 1.11.1.6, 1.11.1.7
   Hydrogen peroxide + methanol -> formaldehyde + 2 Water  (cytosol)
   Genes: g.165.peg.2287